Generated by homology with MetaCyc database (JunGeng/Microbiota-D3): myo-inositol degradation II
Organism: an organism or community that the file does not name
3 reactions and 8 genes.

1. 2,4-didehydro-inositol hydratase (RXN-14359)
   3-dehydro scyllo-inosose + H2O => 5-dehydro-L-gluconate + H+  (system)
   Genes: WP_002567247.1
   Evidence: PMID 23441918

2. 5-dehydro-L-gluconate epimerase (RXN-14360)
   5-dehydro-L-gluconate => D-tagaturonate  (system)
   Genes: WP_002574200.1 or WP_002575829.1 or WP_002576693.1 or WP_002577097.1 or WP_002577585.1 or WP_002577702.1
   Evidence: PMID 23441918

3. myo-inositol 2-dehydrogenase (MYO-INOSITOL-2-DEHYDROGENASE-RXN), EC 1.1.1.18
   myo-inositol + NAD+ <=> scyllo-inosose + NADH + H+  (system)
   Genes: WP_002577171.1
   Evidence: PMID 20133360

Genes: WP_002574200.1, WP_002575829.1, WP_002576693.1, WP_002577097.1, WP_002577585.1, WP_002577702.1, WP_002567247.1, WP_002577171.1